One subsystem of 1547597.7 (emmamglass/ProbioticsAndWomensHealth), a genome-scale metabolic model of Sanguibacteroides justesenii: 17 reactions and 20 genes.
The model file names no subsystems; reactions are grouped by the subsystem or pathway that their identifiers have in BiGG, VMH, KEGG or MetaCyc, so a group may be only a fragment of its pathway.
Identifiers like buy:D8S85_19185 are KEGG genes, often of other species, which seem to stand in for this genome's matching genes.

reaction | equation | compartment | EC | gene rule | PMID
5'-methylthioadenosine nucleosidase | 5-Methylthioadenosine + H2O <-> 5-Methylthio-D-ribose + Adenine | cytosol | 3.2.2.16, 3.2.2.9 | buy:D8S85_19185 | -
S-Adenosyl-L-homocysteine homocysteinylribohydrolase | S-Adenosyl-homocysteine + H2O <-> S-Ribosylhomocysteine + Adenine | cytosol | 3.2.2.9 | buy:D8S85_19185 | -
S-(5-deoxy-D-ribos-5-yl)-L-homocysteine homocysteine-lyase[(4S)-4,5-dihydroxypentan-2,3-dione-forming] | S-Ribosylhomocysteine -> N-(3-Oxododecanoyl)homoserine lactone + Homocysteine | cytosol | 4.4.1.21 | osp:Odosp_0145 | -
5-Methyltetrahydrofolate:L-homocysteine S-methyltransferase | 5-Methyltetrahydrofolate + Homocysteine <-> L-Methionine + Tetrahydrofolate | cytosol | 2.1.1.13 | daa:AKL17_2636 or buy:D8S85_03065 | -
L-Methionine methanethiol-lyase (deaminating) | H2O + L-Methionine -> 2-Oxobutyrate + MTTL + NH3 | cytosol | 4.4.1.11 | cbi:CLJ_B0032 | -
L-methionine:oxidized-thioredoxin S-oxidoreductase | H2O + L-Methionine + trdox <-> L-Methionine S-oxide + trdrd | cytosol | 1.8.4.13, 1.8.4.14 | buy:D8S85_02480 | -
Methionine Adenosyltransferase | H2O + ATP + L-Methionine -> Phosphate + PPi + S-Adenosyl-L-methionine + H+ | cytosol | 2.5.1.6 | buy:D8S85_17940 | -
DNA (cytosine-5-)-methyltransferase | DNA cytosine + S-Adenosyl-L-methionine <-> DNA 5-methylcytosine + S-Adenosyl-homocysteine + H+ | cytosol | 2.1.1.37 | cben:EG339_02710 or buy:D8S85_01875 or dsw:QR90_05065 or mbh:MMB_0688 | -
Serine Acetyltransferase | L-Serine + Acetyl-CoA <-> O-Acetyl-L-serine + CoA | cytosol | 2.3.1.30 | ppn:Palpr_1595 | -
Cysteine Synthase | H2S + O-Acetyl-L-serine -> Acetate + L-Cysteine | cytosol | 2.5.1.47, 2.5.1.65 | pdi:BDI_0970 or pfla:Pflav_073950 | -
CGT | Mercaptopyruvate + L-Glutamate <-> 2-Oxoglutarate + L-Cysteine | cytosol | 2.6.1.1, 2.6.1.3 | buy:D8S85_13340 or buy:D8S85_09290 | -
L-Cysteate:2-oxoglutarate aminotransferase | 2-Oxoglutarate + L-Cysteate <-> 3-Sulfopyruvate + L-Glutamate | cytosol | 2.6.1.1 | buy:D8S85_13340 or buy:D8S85_09290 | -
3-Sulfino-L-Alanine:2-Oxoglutarate Aminotransferase | 2-Oxoglutarate + 3-Sulfinoalanine <-> 3-Sulfinopyruvate + L-Glutamate | cytosol | 2.6.1.1 | buy:D8S85_13340 or buy:D8S85_09290 | -
(R)-2-hydroxyacid:NAD+ oxidoreductase | (2R)-3-Sulfolactate + NAD <-> NADH + H+ + 3-Sulfopyruvate | cytosol | 1.1.1.272, 1.1.1.337 | buy:D8S85_09015 | -
L-Cysteine Hydrogen-Sulfide-Lyase (Deaminating; Pyruvate-Forming) | H2O + L-Cysteine -> NH3 + Pyruvate + H+ + H2S | cytosol | 4.1.99.1, 4.4.1.1, 4.4.1.28 | mvu:Metvu_0638 | -
5-Methylthio-5-deoxy-D-ribose-1-phosphate ketol-isomerase | methylthioribose-1-phosphate <-> methylthioribulose-1-phosphate | cytosol | 5.3.1.23 | buy:D8S85_16630 | -
L-Serine hydro-lyase (deaminating) | L-Serine <-> Dehydroalanine + H2O | cytosol | 4.3.1.17 | buy:D8S85_01370 | -

Genes: buy:D8S85_19185, ppn:Palpr_1595, pdi:BDI_0970, pfla:Pflav_073950, cbi:CLJ_B0032, cben:EG339_02710, buy:D8S85_01875, dsw:QR90_05065, mbh:MMB_0688, buy:D8S85_02480, buy:D8S85_13340, buy:D8S85_09290, buy:D8S85_16630, osp:Odosp_0145, mvu:Metvu_0638, buy:D8S85_01370, buy:D8S85_09015, daa:AKL17_2636, buy:D8S85_03065, buy:D8S85_17940

Subsystem: Cysteine and methionine metabolism